EMBL GEMs Bacillus indicus DSM 16189: Glycine and Serine Metabolism
Organism: Bacillus indicus DSM 16189
9 reactions and 10 genes.
The model file names no subsystems; reactions are grouped by the subsystem or pathway that their identifiers have in BiGG, VMH, KEGG or MetaCyc, so a group may be only a fragment of its pathway.

- NADP+ + D-Serine ⇌ 2-Aminomalonate semialdehyde + H+ + NADPH in the cytosol. D-serine dehydrogenase, encoded by WP_035206905.1.
- NADP+ + L-Serine ⇌ 2-Aminomalonate semialdehyde + H+ + NADPH in the cytosol. L-serine dehydrogenase (EC 1.1.1.276), encoded by WP_029566700.1 or WP_035206905.1.
- 3-Phospho-D-glycerate + NAD+ → 3-Phosphohydroxypyruvate + H+ + NADH in the cytosol. Phosphoglycerate dehydrogenase (EC 1.1.1.95), encoded by WP_029566066.1.
- 3-Phosphohydroxypyruvate + L-Glutamate → 2-Oxoglutarate + O-Phospho-L-serine in the cytosol. Phosphoserine transaminase (EC 2.6.1.52), encoded by WP_029567312.1.
- H2O + O-Phospho-L-serine → Phosphate + L-Serine in the cytosol. Phosphoserine phosphatase (L-serine) (EC 3.1.3.3), encoded by WP_029566340.1.
- L-Serine + 5,6,7,8-Tetrahydrofolate ⇌ Glycine + H2O + 5,10-Methylenetetrahydrofolate in the cytosol. Glycine hydroxymethyltransferase, reversible (EC 2.1.2.1), encoded by WP_029566592.1.
- Acetyl-CoA + Glycine ⇌ L-2-Amino-3-oxobutanoate + CoA in the cytosol. Glycine C-acetyltransferase (EC 2.3.1.37), encoded by WP_029565648.1.
- L-Serine → Ammonium + Pyruvate in the cytosol. L-serine deaminase (EC 4.3.1.19), encoded by WP_029281407.1 and WP_029281409.1.
- NAD+ + L-Threonine → L-2-Amino-3-oxobutanoate + H+ + NADH in the cytosol. L-threonine dehydrogenase (EC 1.1.1.103), encoded by WP_051827180.1.